Penicillin and cephalosporin biosynthesis in Escherichia coli (strain ATCC 55124 / KO11)
Subsystem of Path2Models BMID000000141052, a genome-scale metabolic model of Escherichia coli (strain ATCC 55124 / KO11). It holds 2 reactions and 3 genes.
The model assigns no subsystems; reactions are grouped by the KEGG pathway of their KEGG reaction, so a group may be only a fragment of its pathway. Arrows are two-way because the pipeline did not curate directions.

1. Penicillin amidohydrolase (MNXR56509_i), EC 3.5.1.11
   H2O + penicillin ⇌ 6-aminopenicillanic acid zwitterion + fatty acid anion  (intracellular)
   Genes: EKO11_3973 or MetaCyc_GI1Q_4051_MONOMER

2. Penicillin hydrolase (MNXR60099_i), EC 3.5.2.6
   H2O + penicillin ⇌ penicilloic acid  (intracellular)
   Genes: EKO11_4163

Genes: EKO11_3973, MetaCyc_GI1Q_4051_MONOMER, EKO11_4163